MetaCyc:urea cycle in Arabidopsis thaliana
Subsystem of Model Exported from COBRA Toolbox (emilpaulitz/PCM), a genome-scale metabolic model of Arabidopsis thaliana. It holds 5 reactions and 10 genes.

- 2 Adenosine 5-triphosphate + Ammonia + Bicarbonate -> 2 Adenosine 5-diphosphate + Orthophosphate + 2 H+, proton + Carbamoyl phosphate in the chloroplast. rxn07456 (EC 6.3.5.5), encoded by LOC110915200 or LOC110939866 or lcl_NC_035441.2_prot_XP_021982013.1_1861 or lcl_NC_035447.2_prot_XP_022013286.1_4694.
- N-(L-Arginino)succinate <-> L-Arginine + 2 H+, proton + Fumarate in the chloroplast. 2-(Nomega-L-arginino)succinate arginine-lyase (fumarate-forming) (EC 4.3.2.1), no gene assigned.
- H2O, water + L-Arginine <-> L-Ornithine + Urea in the chloroplast. L-arginine amidinohydrolase (EC 3.5.3.1), encoded by ARGAH2 [At4g08870]. Imported from aragem model, gpr from Uniprot
- L-Ornithine + Carbamoyl phosphate <-> Orthophosphate + L-Citrulline in the chloroplast. Carbamoyl-phosphate:L-ornithine carbamoyltransferase (EC 2.1.3.3), encoded by lcl_NC_035439.2_prot_XP_022038802.1_647.
- Adenosine 5-triphosphate + Aspartate + L-Citrulline -> Diphosphate, Pyrophosphate + Adenosine 5-monophosphate + N-(L-Arginino)succinate in the chloroplast. L-Citrulline:L-aspartate ligase (AMP-forming) (EC 6.3.4.5), encoded by LOC110873272 or lcl_NC_035437.2_prot_XP_022039069.1_3171 or lcl_NC_035440.2_prot_XP_021977898.1_3383 or lcl_NC_035440.2_prot_XP_021977899.1_3384.

Genes: lcl_NC_035439.2_prot_XP_022038802.1_647, LOC110873272, lcl_NC_035437.2_prot_XP_022039069.1_3171, lcl_NC_035440.2_prot_XP_021977898.1_3383, lcl_NC_035440.2_prot_XP_021977899.1_3384, LOC110915200, LOC110939866, lcl_NC_035441.2_prot_XP_021982013.1_1861, lcl_NC_035447.2_prot_XP_022013286.1_4694, ARGAH2